Phenylalanine metabolism in Deinococcus deserti VCD115
Subsystem of KBase model GCF_000020685.1, a genome-scale metabolic model of Deinococcus deserti VCD115. It holds 3 reactions and 4 genes.
The model file names no subsystems; reactions are grouped by the subsystem or pathway that their identifiers have in BiGG, VMH, KEGG or MetaCyc, so a group may be only a fragment of its pathway.

- NAD + 4 H+ + (3S)-3-Hydroxyadipyl-CoA <=> NADH + 3-Oxoadipyl-CoA in the cytosol. (S)-3-hydroxyacyl-CoA:NAD+ oxidoreductase (EC 1.1.1.157, 1.1.1.35), encoded by DEIDE_RS05530 and DEIDE_RS09905. KEGG R06941.
- 2-Oxoglutarate + L-Phenylalanine <=> L-Glutamate + Phenylpyruvate in the cytosol. L-Phenylalanine:2-oxoglutarate aminotransferase (EC 2.6.1.1, 2.6.1.5, 2.6.1.57), encoded by DEIDE_RS01340. KEGG R00694.
- O2 + Phenylpyruvate => CO2 + 2-Hydroxyphenylacetate in the cytosol. Phenylpyruvate:oxygen oxidoreductase (hydroxylating,decarboxylating) (EC 1.13.11.27), encoded by DEIDE_RS14390. KEGG R01372.